Biosynthesis of nucleotide sugars - Euhalothece natronophila
KEGG pathway enn01250
Organism: Euhalothece natronophila (Prokaryotes > Bacteria > Cyanobacteriota > Euhalothece)
Genes are placed on KEGG's reference pathway by orthology. The organism may not use every step.
Only part of this genome's gene assignments is listed here.
Class: Pathway map

## UDP-MurNAc biosynthesis, Fru-6P => UDP-MurNAc (module M00995, complete in this genome)
1) D-Fructose 6-phosphate => D-Glucosamine 6-phosphate. L-Glutamine + D-Fructose 6-phosphate <=> L-Glutamate + D-Glucosamine 6-phosphate (R00768, EC 2.6.1.16). Catalysed by glutamine---fructose-6-phosphate transaminase (isomerizing): glmS (FRE64_12390).
2) D-Glucosamine 6-phosphate => alpha-D-Glucosamine 1-phosphate. alpha-D-Glucosamine 1-phosphate <=> D-Glucosamine 6-phosphate (R02060, EC 5.4.2.10). Catalysed by phosphoglucosamine mutase: FRE64_00450.
3) alpha-D-Glucosamine 1-phosphate => N-Acetyl-alpha-D-glucosamine 1-phosphate. Acetyl-CoA + alpha-D-Glucosamine 1-phosphate <=> CoA + N-Acetyl-alpha-D-glucosamine 1-phosphate (R05332, EC 2.3.1.157). Catalysed by bifunctional UDP-N-acetylglucosamine pyrophosphorylase / glucosamine-1-phosphate N-acetyltransferase: glmU (FRE64_01440).
4) N-Acetyl-alpha-D-glucosamine 1-phosphate => UDP-N-acetyl-alpha-D-glucosamine. UTP + N-Acetyl-alpha-D-glucosamine 1-phosphate <=> Diphosphate + UDP-N-acetyl-alpha-D-glucosamine (R00416, EC 2.7.7.23). Catalysed by bifunctional UDP-N-acetylglucosamine pyrophosphorylase / glucosamine-1-phosphate N-acetyltransferase: glmU.
5) UDP-N-acetyl-alpha-D-glucosamine => UDP-N-acetyl-3-(1-carboxyvinyl)-D-glucosamine. Phosphoenolpyruvate + UDP-N-acetyl-alpha-D-glucosamine <=> UDP-N-acetyl-3-(1-carboxyvinyl)-D-glucosamine + Orthophosphate (R00660, EC 2.5.1.7). Catalysed by UDP-N-acetylglucosamine 1-carboxyvinyltransferase: murA (FRE64_15505).
6) UDP-N-acetyl-3-(1-carboxyvinyl)-D-glucosamine => UDP-N-acetylmuramate. UDP-N-acetylmuramate + NAD+ <=> UDP-N-acetyl-3-(1-carboxyvinyl)-D-glucosamine + NADH + H+ (R03191, EC 1.3.1.98). Catalysed by UDP-N-acetylmuramate dehydrogenase: murB (FRE64_13815). Alternatively: UDP-N-acetylmuramate + NADP+ <=> UDP-N-acetyl-3-(1-carboxyvinyl)-D-glucosamine + NADPH + H+ (R03192, EC 1.3.1.98). Catalysed by UDP-N-acetylmuramate dehydrogenase: murB.

## dTDP-L-Rha biosynthesis, Glc-1P => dTDP-L-Rha (module M00793, complete in this genome)
1) D-Glucose 1-phosphate => dTDP-glucose. dTTP + D-Glucose 1-phosphate <=> Diphosphate + dTDP-glucose (R02328, EC 2.7.7.24). Catalysed by glucose-1-phosphate thymidylyltransferase: rfbA (FRE64_01060).
2) dTDP-glucose => dTDP-4-oxo-6-deoxy-D-glucose. dTDP-glucose <=> dTDP-4-oxo-6-deoxy-D-glucose + H2O (R06513, EC 4.2.1.46). Catalysed by dTDP-glucose 4,6-dehydratase: rfbB (FRE64_01045).
3) dTDP-4-oxo-6-deoxy-D-glucose <=> dTDP-4-dehydro-beta-L-rhamnose (R06514, EC 5.1.3.13). Catalysed by dTDP-4-dehydrorhamnose 3,5-epimerase: rfbC (FRE64_01055).
4) dTDP-4-dehydro-beta-L-rhamnose => dTDP-L-rhamnose. dTDP-L-rhamnose + NADP+ <=> dTDP-4-dehydro-beta-L-rhamnose + NADPH + H+ (R02777, EC 1.1.1.133). Catalysed by dTDP-4-dehydrorhamnose reductase: rfbD (FRE64_01050).

## UDP-Glc biosynthesis, Glc => UDP-Glc (module M00549, complete in this genome)
1) alpha-D-Glucose => alpha-D-Glucose 6-phosphate. ATP + alpha-D-Glucose <=> ADP + alpha-D-Glucose 6-phosphate (R01786, EC 2.7.1.2). Catalysed by glucokinase: FRE64_03830; glucokinase: FRE64_02730.
2) alpha-D-Glucose 6-phosphate => D-Glucose 1-phosphate. D-Glucose 1-phosphate <=> alpha-D-Glucose 6-phosphate (R00959, EC 5.4.2.2). Catalysed by phosphoglucomutase: FRE64_06615.
3) D-Glucose 1-phosphate => UDP-glucose. UTP + D-Glucose 1-phosphate <=> Diphosphate + UDP-glucose (R00289, EC 2.7.7.9). Catalysed by UTP---glucose-1-phosphate uridylyltransferase: FRE64_08980.

## GDP-Man biosynthesis, Fru-6P => GDP-Man (module M01000, complete in this genome)
1) D-Fructose 6-phosphate <=> D-Mannose 6-phosphate. D-Mannose 6-phosphate <=> D-Fructose 6-phosphate (R00772, EC 5.3.1.8). Catalysed by mannose-6-phosphate isomerase: FRE64_10475, FRE64_11625.
2) D-Mannose 6-phosphate <=> D-Mannose 1-phosphate (R01818, EC 5.4.2.8). Catalysed by mannose-1-phosphate guanylyltransferase / phosphomannomutase: FRE64_08020.
3) D-Mannose 1-phosphate => GDP-mannose. GTP + D-Mannose 1-phosphate <=> Diphosphate + GDP-mannose (R00885, EC 2.7.7.13). Catalysed by mannose-1-phosphate guanylyltransferase: FRE64_07790; mannose-1-phosphate guanylyltransferase / phosphomannomutase: FRE64_08020.

## GDP-L-Fuc biosynthesis, GDP-Man => GDP-L-Fuc (module M01016, complete in this genome)
1) GDP-mannose => GDP-4-dehydro-6-deoxy-D-mannose. GDP-mannose <=> GDP-4-dehydro-6-deoxy-D-mannose + H2O (R00888, EC 4.2.1.47). Catalysed by GDPmannose 4,6-dehydratase: gmd (FRE64_15090).
2) GDP-4-dehydro-6-deoxy-D-mannose => GDP-L-fucose. GDP-L-fucose + NADP+ <=> GDP-4-dehydro-6-deoxy-D-mannose + NADPH + H+ (R05692, EC 1.1.1.271). Catalysed by GDP-L-fucose synthase: FRE64_15085.

## ADP-LDmanHep biosynthesis, sedoheptulose-7P => ADP-LDmanHep (module M00064, partly present)
1) Sedoheptulose 7-phosphate => D-glycero-beta-D-manno-Heptose 7-phosphate. Reaction R05645.
2) D-glycero-beta-D-manno-Heptose 7-phosphate => D-glycero-beta-D-manno-Heptose 1,7-bisphosphate. ATP + D-glycero-beta-D-manno-Heptose 7-phosphate <=> ADP + D-glycero-beta-D-manno-Heptose 1,7-bisphosphate (R05646, EC 2.7.1.167). Catalysed by D-glycero-beta-D-manno-heptose-7-phosphate kinase: FRE64_10095.
3) D-glycero-beta-D-manno-Heptose 1,7-bisphosphate => D-glycero-beta-D-manno-Heptose 1-phosphate. D-glycero-beta-D-manno-Heptose 1,7-bisphosphate + H2O <=> D-glycero-beta-D-manno-Heptose 1-phosphate + Orthophosphate (R05647, EC 3.1.3.82). Catalysed by D-glycero-D-manno-heptose 1,7-bisphosphate phosphatase: FRE64_00525.
4) D-glycero-beta-D-manno-Heptose 1-phosphate => ADP-D-glycero-beta-D-manno-heptose. ATP + D-glycero-beta-D-manno-Heptose 1-phosphate <=> Diphosphate + ADP-D-glycero-beta-D-manno-heptose (R05644, EC 2.7.7.70). Catalysed by D-glycero-beta-D-manno-heptose 1-phosphate adenylyltransferase: FRE64_11395.
5) ADP-D-glycero-beta-D-manno-heptose => ADP-L-glycero-beta-D-manno-heptose. Reaction R05176.

## UDP-Xyl/L-Ara biosynthesis, UDP-Glc => UDP-Xyl => UDP-L-Ala (module M00997, partly present)
1) UDP-glucose => UDP-glucuronate. UDP-glucose + H2O + 2 NAD+ <=> UDP-glucuronate + 2 NADH + 2 H+ (R00286, EC 1.1.1.22). Catalysed by UDPglucose 6-dehydrogenase: FRE64_00340.
2) UDP-glucuronate => UDP-D-xylose. UDP-glucuronate <=> UDP-D-xylose + CO2 (R01384, EC 4.1.1.35). Catalysed by UDP-glucuronate decarboxylase: FRE64_00335.
3) UDP-D-xylose <=> UDP-L-arabinose. Reaction R01473.

## Further reactions
D-glycero-alpha-D-manno-Heptose 1,7-bisphosphate => D-glycero-alpha-D-manno-Heptose 1-phosphate. D-glycero-alpha-D-manno-Heptose 1,7-bisphosphate + H2O <=> D-glycero-alpha-D-manno-Heptose 1-phosphate + Orthophosphate (R09771, EC 3.1.3.83). Catalysed by D-glycero-D-manno-heptose 1,7-bisphosphate phosphatase: FRE64_00525.
1,6-Anhydro-N-acetyl-beta-muramate => N-Acetylmuramic acid 6-phosphate. ATP + 1,6-Anhydro-N-acetyl-beta-muramate + H2O <=> ADP + N-Acetylmuramic acid 6-phosphate (R12755, EC 2.7.1.170). Catalysed by anhydro-N-acetylmuramic acid kinase: FRE64_05325.
UDP-N-acetyl-alpha-D-glucosamine <=> UDP-N-acetyl-D-mannosamine (R00420, EC 5.1.3.14). Catalysed by UDP-N-acetylglucosamine 2-epimerase (non-hydrolysing): FRE64_04030.
UDP-glucose <=> UDP-alpha-D-galactose (R00291, EC 5.1.3.2). Catalysed by UDP-glucose 4-epimerase: galE (FRE64_04525).
D-Glucose 1-phosphate => ADP-glucose. ATP + D-Glucose 1-phosphate <=> Diphosphate + ADP-glucose (R00948, EC 2.7.7.27). Catalysed by glucose-1-phosphate adenylyltransferase: FRE64_08285.
alpha-D-Glucose 6-phosphate <=> D-Fructose 6-phosphate (R13199, EC 5.3.1.9). Catalysed by glucose-6-phosphate isomerase: FRE64_01640.
UDP-glucose => UDP-6-sulfoquinovose. UDP-glucose + Sulfite <=> UDP-6-sulfoquinovose + H2O (R05775, EC 3.13.1.1). Catalysed by UDP-sulfoquinovose synthase: FRE64_03575.
D-Fructose => D-Fructose 6-phosphate. ATP + D-Fructose <=> ADP + D-Fructose 6-phosphate (R00760, EC 2.7.1.4). Catalysed by fructokinase: FRE64_05130.

## Modules complete in this genome
UDP-Glc biosynthesis, Glc => UDP-Glc (M00549)
dTDP-L-Rha biosynthesis, Glc-1P => dTDP-L-Rha (M00793)
UDP-GlcNAc biosynthesis, prokaryotes, Fru-6P => UDP-GlcNAc (M00909)
UDP-MurNAc biosynthesis, Fru-6P => UDP-MurNAc (M00995)
GDP-L-Fuc biosynthesis, GDP-Man => GDP-L-Fuc (M01016)
GDP-Man biosynthesis, Fru-6P => GDP-Man (M01000)
